Nucleotide interconversion in Parabacteroides merdae ATCC 43184
Subsystem of AGORA2 Parabacteroides merdae ATCC 43184, a genome-scale metabolic model of Parabacteroides merdae ATCC 43184, version 2.01. It holds 47 reactions and 28 genes.
Reactions are grouped by the subsystem they have in other AGORA2 strains.

reaction | equation | compartment | EC | gene rule | PMID
Adenylate Kinase | AMP + ATP <-> 2 ADP | cytoplasm | 2.7.4.3 | 411477.4.3353_17.peg | -
adenylate kinase (dTTP) | AMP + dTTP <-> ADP + dTDP | cytoplasm | - | 411477.4.3353_17.peg | -
Adentylate Kinase (GTP) | AMP + GTP <-> ADP + GDP | cytoplasm | 2.7.4.10, 2.7.4.4 | 411477.4.3353_17.peg | -
Adenylate Cyclase | ATP -> 3,5-cyclic AMP(1-) + Diphosphate | cytoplasm | 4.6.1.1 | 411477.4.peg.2406 | -
ADPribose Diphosphatase | ADPribose + Water -> AMP + 2 proton + alpha-D-Ribose 5-phosphate | cytoplasm | 3.6.1.13 | 411477.4.peg.3566 | -
Adenylyl-Selenate Kinase | Adenylylselenate + ATP -> 3-Phosphoadenylylselenate + ADP + proton | cytoplasm | 2.7.1.25 | 411477.4.peg.2014 | -
Adenylosuccinate Synthase | L-aspartate + GTP + IMP -> N6-(1,2-Dicarboxyethyl)-AMP + GDP + 2 proton + hydrogenphosphate | cytoplasm | 6.3.4.4 | 411477.4.1371.peg | -
AMP nucleosidase | AMP + Water -> Adenine + alpha-D-Ribose 5-phosphate | cytoplasm | 3.2.2.4 | 411477.4.peg.1899 | -
Purine-Nucleoside Phosphorylase (Adenosine) | Adenosine + hydrogenphosphate <-> Adenine + alpha-D-Ribose 1-phosphate | cytoplasm | 2.4.2.1 | 411477.4.peg.1059 or 411477.4.peg.2958 | -
Purine-Nucleoside Phosphorylase (Xanthosine) | hydrogenphosphate + xanthosine <-> alpha-D-Ribose 1-phosphate + Xanthine | cytoplasm | 2.4.2.-, 2.4.2.1 | 411477.4.peg.1059 or 411477.4.peg.2958 | -
3, 5-Bisphosphate Nucleotidase | Water + adenosine 3,5-bismonophosphate(4-) -> AMP + hydrogenphosphate | cytoplasm | 3.1.3.7, 3.1.3.97 | 411477.4.peg.2017 | -
CTP Synthase (NH3) | ATP + Ammonium + UTP -> ADP + CTP + 2 proton + hydrogenphosphate | cytoplasm | 6.3.4.2 | 411477.4.peg.3300 | -
adenylate kinase (CTP) | AMP + CTP <-> ADP + CDP | cytoplasm | - | 411477.4.3353_17.peg | -
Cytidylate Kinase (CMP) | ATP + CMP <-> ADP + CDP | cytoplasm | 2.7.4.14, 2.7.4.25 | 411477.4.peg.1600 or 411477.4.peg.2273 | -
ribonucleoside-triphosphate reductase (CTP) | CTP + Reduced thioredoxin -> dCTP + Water + Oxidized thioredoxin | cytoplasm | 1.17.4.2 | 411477.4.peg.32 | -
adenylate kinase (dCTP) | AMP + dCTP <-> ADP + dCDP | cytoplasm | - | 411477.4.3353_17.peg | -
Cytidylate Kinase (dCMP) | ATP + dCMP <-> ADP + dCDP | cytoplasm | 2.7.4.13, 2.7.4.14, 2.7.4.25 | 411477.4.peg.1600 or 411477.4.peg.2273 | -
ATPcytidine 5-Phosphotransferase | ATP + Cytidine -> ADP + CMP + proton | cytoplasm | 2.7.1.213, 2.7.1.48 | 411477.4.peg.224 | -
cytidine kinase (GTP) | Cytidine + GTP -> CMP + GDP + proton | cytoplasm | 2.7.1.213, 2.7.1.48 | 411477.4.peg.224 | -
ITPcytidine 5-phosphotransferase | Cytidine + ITP(3-) -> CMP + proton + IDP(3-) | cytoplasm | 2.7.4.14 | 411477.4.peg.1600 or 411477.4.peg.2273 | -
UTPcytidine 5-phosphotransferase | Cytidine + UTP -> CMP + proton + UDP | cytoplasm | 2.7.1.48 | 411477.4.peg.224 | -
Deoxyguanylate Kinase (dGMP:ATP) | ATP + dGMP <-> ADP + dGDP | cytoplasm | 2.7.4.12, 2.7.4.13, 2.7.4.8 | 411477.4.peg.2882 | -
adenylate kinase (dGTP) | AMP + dGTP <-> ADP + dGDP | cytoplasm | - | 411477.4.3353_17.peg | -
Deoxyuridine Phosphorylase | Deoxyuridine + hydrogenphosphate <-> 2-Deoxy-D-ribose 1-phosphate + uracil | cytoplasm | 2.4.2.1, 2.4.2.2, 2.4.2.3, 2.4.2.4 | 411477.4.peg.1059 or 411477.4.peg.2958 | -
Guanosine ribohydrolase | Guanosine + Water -> Guanine + D-ribose | cytoplasm | 3.2.2.1 | 411477.4.peg.2346 | -
IMP Dehydrogenase | Water + IMP + Nicotinamide adenine dinucleotide -> proton + Nicotinamide adenine dinucleotide - reduced + Xanthosine 5-phosphate | cytoplasm | 1.1.1.205 | 411477.4.2186_19.peg or 411477.4.2866_19.peg or 411477.4.2867_19.peg | -
GMP Synthase | ATP + L-glutamine + Water + Xanthosine 5-phosphate -> AMP + L-glutamate + GMP + 2 proton + Diphosphate | cytoplasm | 6.3.5.2 | 411477.4.1193_17.peg | -
Guanylate Kinase (GMP:ATP) | ATP + GMP <-> ADP + GDP | cytoplasm | 2.7.4.8 | 411477.4.peg.2882 | -
guanylate kinase (GMPdATP) | dATP + GMP <-> dADP + GDP | cytoplasm | 2.7.4.8 | 411477.4.peg.2882 | -
adenylate kinase (dATP) | AMP + dATP <-> ADP + dADP | cytoplasm | - | 411477.4.3353_17.peg | -
ATP:AMP Phosphotransferase Ec:2.7.4.11 | ATP + dAMP(2-) <-> ADP + dADP | cytoplasm | 2.7.4.11 | 411477.4.peg.3353 | -
Inosine hydrolase | Water + Inosine -> Hypoxanthine + D-ribose | cytoplasm | 3.2.2.8 | 411477.4.peg.2346 | -
guanosine-3,5-bis(diphosphate) 3-diphosphatase | Water + Guanosine 3,5-bis(diphosphate) -> GDP + Diphosphate | cytoplasm | 3.1.7.2 | 411477.4.peg.450 | -
ribonucleoside-triphosphate reductase (ATP) | ATP + Reduced thioredoxin -> dATP + Water + Oxidized thioredoxin | cytoplasm | 1.17.4.2 | 411477.4.peg.32 | -
ribonucleoside-triphosphate reductase (GTP) | GTP + Reduced thioredoxin -> dGTP + Water + Oxidized thioredoxin | cytoplasm | 1.17.4.2 | 411477.4.peg.32 | -
Nucleoside triphosphate tripolyhydrolase | dGTP + Water -> Deoxyguanosine + triphosphate(5-) | cytoplasm | 3.1.5.1 | 411477.4.peg.75 | -
adenylate kinase (Inorganic triphosphate) | AMP + triphosphate(5-) <-> ADP + Diphosphate | cytoplasm | 2.7.4.3 | 411477.4.peg.3353 | -
ribonucleoside-triphosphate reductase (UTP) | Reduced thioredoxin + UTP -> dUTP + Water + Oxidized thioredoxin | cytoplasm | 1.17.4.2 | 411477.4.peg.32 | -
adenylate kinase (dUTP) | AMP + dUTP <-> ADP + dUDP | cytoplasm | - | 411477.4.3353_17.peg | -
ATP:dUMP Phosphotransferase | ATP + dUMP <-> ADP + dUDP | cytoplasm | 3.2.1.18 | 411477.4.peg.81 | -
Sulfate Adenylyltransferase | ATP + proton + sulfate -> 5-adenylyl sulfate(2-) + Diphosphate | cytoplasm | 2.7.7.4 | 411477.4.2012_9.peg or 411477.4.2013_10.peg | -
Adenylyl-Sulfate Kinase | 5-adenylyl sulfate(2-) + ATP -> ADP + proton + Phosphoadenosine phosphosulfate | cytoplasm | 2.7.1.25 | 411477.4.2014.peg | -
Thymidylate Synthase | dUMP + 5,10-Methylenetetrahydrofolate -> 7,8-Dihydrofolate + dTMP | cytoplasm | 2.1.1.45 | 411477.4.1591_20.peg | -
DTMP Kinase | ATP + dTMP -> ADP + dTDP | cytoplasm | 2.7.4.12, 2.7.4.13, 2.7.4.9 | - | -
UMP Kinase | ATP + UMP <-> ADP + UDP | cytoplasm | 2.7.4.14, 2.7.4.22, 2.7.4.4 | 411477.4.peg.81 | -
Uridine triphosphate:AMP phosphotransferase | AMP + UTP <-> ADP + UDP | cytoplasm | 2.7.4.10 | 411477.4.3353_17.peg | -
Xanthosine hydrolase | Water + xanthosine -> D-ribose + Xanthine | cytoplasm | 3.2.2.8 | 411477.4.peg.2346 | -

Genes: 411477.4.3353_17.peg, 411477.4.peg.3353, 411477.4.peg.2406, 411477.4.peg.3566, 411477.4.peg.2014, 411477.4.2014.peg, 411477.4.1371.peg, 411477.4.peg.1899, 411477.4.peg.2017, 411477.4.peg.3300, 411477.4.peg.224, 411477.4.peg.1600, 411477.4.peg.2273, 411477.4.peg.2882, 411477.4.peg.1059, 411477.4.peg.2958, 411477.4.1193_17.peg, 411477.4.peg.2346, 411477.4.2186_19.peg, 411477.4.2866_19.peg, 411477.4.2867_19.peg, 411477.4.peg.75, 411477.4.peg.450, 411477.4.peg.32, 411477.4.2012_9.peg, 411477.4.2013_10.peg, 411477.4.1591_20.peg, 411477.4.peg.81